One subsystem of SRR9220223.asm1 (Gibbons-Lab/2021_microbiome_course_data), a genome-scale metabolic model of an organism or community that the file does not name: 5 reactions and 16 genes.
The model file names no subsystems; reactions are grouped by the subsystem or pathway that their identifiers have in BiGG, VMH, KEGG or MetaCyc, so a group may be only a fragment of its pathway.

- 2 H+ [cytosol] + Menaquinol 7 [cytosol] + 0.5 O2 [cytosol] -> H2O [cytosol] + 2 H+ [extracellular space] + Menaquinone 7 [cytosol]. Menaquinol oxidase  71 protons, encoded by (k141_238_142 and k141_238_143) or (k141_245_13 and k141_245_14) or (k141_238_142 and k141_284_149 and k141_76_15 and k141_76_16).
- 4 H+ [cytosol] + Menaquinol 7 [cytosol] + 0.5 O2 [cytosol] -> H2O [cytosol] + 4 H+ [extracellular space] + Menaquinone 7 [cytosol]. Menauinol oxidase  72 protons, encoded by k141_245_12 and k141_245_13 and k141_245_14.
- FMN C17H19N4O9P + H+ + NADPH -> Flavin mononucleotide reduced C17H21N4O9P + NADP+ in the cytosol. FMN reductase  NADPH dependent, encoded by k141_238_26.
- Farnesyl diphosphate + H2O + Protoheme -> Heme O C49H56FeN4O5 + Diphosphate in the cytosol. Heme O synthase (EC 2.5.1.-), encoded by k141_245_16.
- 2 H+ [cytosol] + Menaquinol 7 [cytosol] + Nitrate [cytosol] -> H2O [cytosol] + 2 H+ [extracellular space] + Menaquinone 7 [cytosol] + Nitrite [cytosol]. Nitrate reductase, encoded by k141_185_28 or (k141_185_28 and k141_86_1) or (k141_49_10 and k141_49_11 and k141_49_8) or (k141_49_10 and k141_49_11 and k141_49_9).

Subsystem: Membrane bioenergetics